Path2Models BMID000000141326: Porphyrin and chlorophyll metabolism
Organism: Streptococcus pneumoniae (strain ATCC 700669 / Spain 23F-1)
6 reactions and 6 genes.
The model assigns no subsystems; reactions are grouped by the KEGG pathway of their KEGG reaction, so a group may be only a fragment of its pathway. Arrows are two-way because the pipeline did not curate directions.

reaction | equation | compartment | EC | gene rule | PMID
protoheme ferro-lyase (protoporphyrin-forming) | 2 H(+) + heme b ⇌ Fe(2+) + Protoporphyrin | intracellular | 4.99.1.1 | SPN23F_09340 or MetaCyc_GJFJ_912_MONOMER | -
protoporphyrinogen-IX:oxygen oxidoreductase | 3 hydrogen peroxide + Protoporphyrin ⇌ protoporphyrinogen(2-) + 3 dioxygen | intracellular | 1.3.3.4 | - | -
Coproporphyrinogen:oxygen oxidoreductase(decarboxylating) | 2 H(+) + dioxygen + coproporphyrinogen III(4-) ⇌ 2 CO(2) + 2 H2O + protoporphyrinogen(2-) | intracellular | 1.3.3.3 | SPN23F_13740 or MetaCyc_GJFJ_1329_MONOMER | -
coproporphyrinogen-III:S-adenosyl-L-methionine oxidoreductase(decarboxylating) | 2 CO(2) + 2 5'-deoxyadenosine + protoporphyrinogen(2-) + 2 L-methionine zwitterion ⇌ 2 S-adenosyl-L-methionine + coproporphyrinogen III(4-) | intracellular | 1.3.99.22 | SPN23F_13740 or MetaCyc_GJFJ_1329_MONOMER | -
Uroporphyrinogen-III carboxy-lyase | 4 H(+) + uroporphyrinogen III(8-) ⇌ 4 CO(2) + coproporphyrinogen III(4-) | intracellular | 4.1.1.37 | - | -
L-glutamate:tRNA(Glu) ligase (AMP-forming) | ATP + L-glutamate + tRNA(Glu) ⇌ diphosphate(3-) + AMP + L-glutamyl-tRNA(Glu) | intracellular | 6.1.1.17, 6.1.1.24 | SPN23F_20940 or MetaCyc_GJFJ_2050_MONOMER | -

Genes: SPN23F_13740, MetaCyc_GJFJ_1329_MONOMER, SPN23F_09340, MetaCyc_GJFJ_912_MONOMER, SPN23F_20940, MetaCyc_GJFJ_2050_MONOMER